Cardiolipin Biosynthesis CL(14:0/18:0/20:0/20:5(5Z,8Z,11Z,14Z,17Z)) (SMP0083053, PW084071)

Organism: Caenorhabditis elegans
Category: Metabolic

Description:
Cardiolipin (CL) is an important component of the inner mitochondrial membrane where it constitutes about 20% of the total lipid composition. It is essential for the optimal function of numerous enzymes that are involved in mitochondrial energy metabolism (Wikipedia). Cardiolipin biosynthesis occurs mainly in the mitochondria, but there also exists an alternative synthesis route for CDP-diacylglycerol that takes place in the endoplasmic reticulum. This second route may supplement this pathway. All membrane-localized enzymes are coloured dark green in the image. First, dihydroxyacetone phosphate (or glycerone phosphate) from glycolysis is used by the cytosolic enzyme glycerol-3-phosphate dehydrogenase [NAD(+)] to synthesize sn-glycerol 3-phosphate. Second, the mitochondrial outer membrane enzyme glycerol-3-phosphate acyltransferase esterifies an acyl-group to the sn-1 position of sn-glycerol 3-phosphate to form 1-acyl-sn-glycerol 3-phosphate (lysophosphatidic acid or LPA). Third, the enzyme 1-acyl-sn-glycerol-3-phosphate acyltransferase converts LPA into phosphatidic acid (PA or 1,2-diacyl-sn-glycerol 3-phosphate) by esterifying an acyl-group to the sn-2 position of the glycerol backbone. PA is then transferred to the inner mitochondrial membrane to continue cardiolipin synthesis. Fourth, magnesium-dependent phosphatidate cytidylyltransferase catalyzes the conversion of PA into CDP-diacylglycerol. Fifth, CDP-diacylglycerol--glycerol-3-phosphate 3-phosphatidyltransferase synthesizes phosphatidylglycerophosphate (PGP). Sixth, phosphatidylglycerophosphatase and protein-tyrosine phosphatase dephosphorylates PGP to form phosphatidylglycerol (PG). Last, cardiolipin synthase catalyzes the synthesis of cardiolipin by transferring a phosphatidyl group from a second CDP-diacylglycerol to PG.

Proteins:
Probable glycerol-3-phosphate dehydrogenase 2 (gpdh-2, P34517); Probable cardiolipin synthase (CMP-forming) (crls-1, O01916); Uncharacterized protein (F13D11.3, Q19388); CDP-diacylglycerol--glycerol-3-phosphate 3-phosphatidyltransferase (pgs-1, Q9BL79); Phosphatidate cytidylyltransferase (cdgs-1, P53439); Putative 1-acyl-sn-glycerol-3-phosphate acyltransferase acl-1 (acl-1, Q93841); Probable glycerol-3-phosphate acyltransferase, mitochondrial (acl-6, Q22949)

Metabolites:
CDP-DG(14:0/18:0); CDP-DG(20:0/20:5(5Z,8Z,11Z,14Z,17Z)); CL(14:0/18:0/20:0/20:5(5Z,8Z,11Z,14Z,17Z)); Coenzyme A; Cytidine monophosphate; Cytidine triphosphate; Dihydroxyacetone phosphate; Glycerol 3-phosphate; Hydrogen Ion; LPA(14:0/0:0); NAD; NADH; PA(14:0/18:0); PG(14:0/18:0); PGP(14:0/18:0); Phosphate; Pyrophosphate; Stearoyl-CoA; Tetradecanoyl-CoA; Water

Reactions:
1. NADH + Dihydroxyacetone phosphate + Hydrogen Ion => NAD + Glycerol 3-phosphate; enzyme: Glycerol-3-phosphate dehydrogenase [NAD(+)], cytoplasmic (gpdh-2)
2. Tetradecanoyl-CoA + Glycerol 3-phosphate => Coenzyme A + LPA(14:0/0:0); enzyme: Probable glycerol-3-phosphate acyltransferase, mitochondrial (acl-6)
3. Stearoyl-CoA + LPA(14:0/0:0) => Coenzyme A + PA(14:0/18:0); enzyme: Putative 1-acyl-sn-glycerol-3-phosphate acyltransferase acl-1 (acl-1)
4. Transport: PA(14:0/18:0) [Mitochondrial Outer Membrane] => PA(14:0/18:0) [Mitochondrial Inner Membrane]
5. Cytidine triphosphate + PA(14:0/18:0) => CDP-DG(14:0/18:0) + Pyrophosphate; enzyme: Phosphatidate cytidylyltransferase (cdgs-1); EC 2.7.7.41
6. CDP-DG(14:0/18:0) + Glycerol 3-phosphate => Cytidine monophosphate + PGP(14:0/18:0); enzyme: CDP-diacylglycerol--glycerol-3-phosphate 3-phosphatidyltransferase (pgs-1); EC 2.7.8.5
7. Water + PGP(14:0/18:0) => PG(14:0/18:0) + Phosphate; enzyme: Uncharacterized protein (F13D11.3)
8. CDP-DG(20:0/20:5(5Z,8Z,11Z,14Z,17Z)) + PG(14:0/18:0) => Cytidine monophosphate + CL(14:0/18:0/20:0/20:5(5Z,8Z,11Z,14Z,17Z)); enzyme: Probable cardiolipin synthase (CMP-forming) (crls-1)

Linked pathways:
Glycolysis via Dihydroxyacetone phosphate